Lactobacillus salivarius strain ZLS006 (Tjmoutinho/Lactobacillus): Anthocyanin biosynthesis
Organism: Ligilactobacillus salivarius
6 reactions and 1 gene.
The model file names no subsystems; reactions are grouped by the subsystem or pathway that their identifiers have in BiGG, VMH, KEGG or MetaCyc, so a group may be only a fragment of its pathway.

1. hydroxycinnamoyl-CoA:anthocyanidin 3,5-diglucoside 5-O-glucoside-6'''-O-hydroxycinnamoyltransferase, EC 2.3.1.153
   4-Coumaroyl-CoA + Pelargonin <-> CoA + Pelargonidin 3-O-beta-D-glucoside 5-O-(6-coumaroyl-beta-D-glucoside)  (cytosol)
   Genes: 1624__SBML_DOTOSBML_DOT__peg_._1516

2. hydroxycinnamoyl-CoA:anthocyanidin 3,5-diglucoside 5-O-glucoside-6'''-O-hydroxycinnamoyltransferase, EC 2.3.1.153
   Caffeoyl-CoA + Cyanin <-> CoA + Cyanidin 3-glucoside 5-caffeoylglucoside  (cytosol)
   Genes: 1624__SBML_DOTOSBML_DOT__peg_._1516

3. hydroxycinnamoyl-CoA:anthocyanidin 3,5-diglucoside 5-O-glucoside-6'''-O-hydroxycinnamoyltransferase, EC 2.3.1.153
   Caffeoyl-CoA + Delphin <-> CoA + Delphinidin 3-glucoside 5-caffoyl-glucoside  (cytosol)
   Genes: 1624__SBML_DOTOSBML_DOT__peg_._1516

4. hydroxycinnamoyl-CoA:anthocyanidin 3,5-diglucoside 5-O-glucoside-6'''-O-hydroxycinnamoyltransferase, EC 2.3.1.153
   4-Coumaroyl-CoA + Delphin <-> CoA + Delphinidin 3-O-beta-D-glucoside 5-O-(6-coumaroyl-beta-D-glucoside)  (cytosol)
   Genes: 1624__SBML_DOTOSBML_DOT__peg_._1516

5. hydroxycinnamoyl-CoA:anthocyanidin 3,5-diglucoside 5-O-glucoside-6'''-O-hydroxycinnamoyltransferase, EC 2.3.1.153
   Caffeoyl-CoA + Pelargonin <-> CoA + Pelargonidin 3-glucoside 5-caffeoylglucoside  (cytosol)
   Genes: 1624__SBML_DOTOSBML_DOT__peg_._1516

6. hydroxycinnamoyl-CoA:anthocyanidin 3,5-diglucoside 5-O-glucoside-6'''-O-hydroxycinnamoyltransferase, EC 2.3.1.153
   4-Coumaroyl-CoA + Cyanin <-> CoA + Cyanidin 3-O-beta-D-glucoside 5-O-(6-coumaroyl-beta-D-glucoside)  (cytosol)
   Genes: 1624__SBML_DOTOSBML_DOT__peg_._1516